Carbon fixation pathways in prokaryotes in Anaerolinea thermophila (strain DSM 14523 / JCM 11388 / NBRC 100420 / UNI-1)
Subsystem of Path2Models BMID000000140949, a genome-scale metabolic model of Anaerolinea thermophila (strain DSM 14523 / JCM 11388 / NBRC 100420 / UNI-1). It holds 28 reactions and 53 genes.
The model assigns no subsystems; reactions are grouped by the KEGG pathway of their KEGG reaction, so a group may be only a fragment of its pathway. Arrows are two-way because the pipeline did not curate directions.

1. Succinate:CoA ligase (ADP-forming) (MNXR4958_i), EC 6.2.1.4, 6.2.1.5
   ADP + phosphate + succinyl-CoA(5-) ⇌ CoA + succinate(2-) + ATP  (intracellular)
   Genes: ANT_20570 or ANT_20580

2. Succinate:(acceptor) oxidoreductase (MNXR55430_i), EC 1.3.5.1, 1.3.99.1
   H(+) + succinate(2-) + FAD ⇌ H(+) + FADH2 + fumarate(2-)  (intracellular)
   Genes: ANT_22140 or ANT_22150 or ANT_22160 or ANT_22170 or ANT_27570 or ANT_27580 or ANT_27590

3. (S)-malate hydro-lyase (fumarate-forming) (MNXR2338_i), EC 4.2.1.2
   H2O + fumarate(2-) ⇌ (S)-malate  (intracellular)
   Genes: ANT_30960 or ANT_30970

4. succinyl-CoA:malate CoA-transferase (MNXR14596_i), EC 2.8.3.-
   succinyl-CoA(5-) + (S)-malate ⇌ (S)-malyl-CoA + succinate(2-)  (intracellular)
   Genes: ANT_20570 or ANT_20580

5. (3S)-3-carboxy-3-hydroxypropanoyl-CoA glyoxylate-lyase (acetyl-CoA-forming) (MNXR7109_i), EC 4.1.3.24
   acetyl-CoA(4-) + glyoxylate ⇌ (S)-malyl-CoA  (intracellular)

6. (S)-malate:NAD+ oxidoreductase (MNXR3464_i), EC 1.1.1.299, 1.1.1.37, 1.1.1.38
   H(+) + NADH(2-) + oxaloacetate ⇌ NAD(+) + (S)-malate  (intracellular)
   Genes: MetaCyc_GH0F_1651_MONOMER

7. 5-methyltetrahydrofolate:NAD+ oxidoreductase (MNXR3644_i), EC 1.5.1.20
   H(+) + NADH(2-) + (6R)-5,10-methylenetetrahydrofolate ⇌ 5-methyltetrahydrofolate(2-) + NAD(+)  (intracellular)
   Genes: MetaCyc_GH0F_1217_MONOMER

8. isocitrate hydro-lyase (cis-aconitate-forming) (MNXR30609_i), EC 4.2.1.3
   H2O + cis-aconitate(3-) ⇌ isocitrate(3-)  (intracellular)
   Genes: ANT_12140

9. Isocitrate:NADP+ oxidoreductase (decarboxylating) (MNXR31729_i), EC 1.1.1.42
   CO(2) + 2-oxoglutarate + NADPH ⇌ NADP(+) + isocitrate(3-)  (intracellular)
   Genes: ANT_03940

10. 5,10-methylenetetrahydrofolate:NADP+ oxidoreductase (MNXR3642_i), EC 1.5.1.5
   (6R)-5,10-methylenetetrahydrofolate + NADP(+) ⇌ (6R)-5,10-methenyltetrahydrofolate + NADPH  (intracellular)
   Genes: ANT_16290 or MetaCyc_GH0F_245_MONOMER

11. 5,10-Methenyltetrahydrofolate 5-hydrolase (decyclizing) (MNXR3641_i), EC 3.5.4.9, 6.3.4.3
   H2O + (6R)-5,10-methenyltetrahydrofolate ⇌ H(+) + 10-formyltetrahydrofolate(2-)  (intracellular)
   Genes: ANT_16290 or MetaCyc_GH0F_245_MONOMER

12. Formate:tetrahydrofolate ligase (ADP-forming) (MNXR2319_i), EC 3.5.4.9, 6.3.4.3
   ATP + formate + (6S)-5,6,7,8-tetrahydrofolate ⇌ 10-formyltetrahydrofolate(2-) + ADP + phosphate  (intracellular)
   Genes: ANT_16290 or ANT_15440 or MetaCyc_GH0F_1659_MONOMER

13. formate:NADP+ oxidoreductase (MNXR6148_i), EC 1.2.1.2, 1.2.1.43
   formate + NADP(+) ⇌ CO(2) + NADPH  (intracellular)
   Genes: ANT_09680 or ANT_29920 or MetaCyc_GH0F_278_MONOMER or MetaCyc_GH0F_3048_MONOMER

14. 2-oxoglutarate:ferredoxin oxidoreductase (decarboxylating) (MNXR3972_i), EC 1.2.7.3
   2 H(+) + CO(2) + 2 reduced ferredoxin + succinyl-CoA(5-) ⇌ CoA + 2 oxidized ferredoxin + 2-oxoglutarate  (intracellular)
   Genes: ANT_04490 or ANT_04500 or ANT_04510 or ANT_04520 or ANT_18140 or ANT_18150 or ANT_00050

15. carbon-monoxide,water:ferredoxin oxidoreductase (MNXR8397_i), EC 1.2.7.4
   CO(2) + reduced ferredoxin ⇌ oxidized ferredoxin + H2O + carbon monoxide(1+)  (intracellular)
   Genes: ANT_05690 or ANT_05700 or ANT_05770 or ANT_05780

16. pyruvate:ferredoxin 2-oxidoreductase (CoA-acetylating) (MNXR56605_i), EC 1.2.7.-, 1.2.7.1
   H(+) + CO(2) + reduced ferredoxin + acetyl-CoA(4-) ⇌ CoA + oxidized ferredoxin + pyruvate  (intracellular)
   Genes: ANT_28320 or ANT_00050 or ANT_14260 or ANT_14270 or ANT_14280 or MetaCyc_GH0F_2887_MONOMER

17. ATP:pyruvate,phosphate phosphotransferase (MNXR4389_i), EC 2.7.9.1
   pyruvate + ATP + phosphate ⇌ H(+) + diphosphate(3-) + AMP + phosphoenolpyruvate  (intracellular)
   Genes: ANT_14230 or MetaCyc_GH0F_1451_MONOMER

18. ATP:pyruvate,water phosphotransferase (MNXR4414_i), EC 2.7.9.2
   H2O + pyruvate + ATP ⇌ 2 H(+) + AMP + phosphoenolpyruvate + phosphate  (intracellular)
   Genes: ANT_09030 or ANT_18110 or MetaCyc_GH0F_920_MONOMER

19. phosphate:oxaloacetate carboxy-lyase (adding phosphate;phosphoenolpyruvate-forming) (MNXR4381_i), EC 4.1.1.31
   H(+) + oxaloacetate + phosphate ⇌ CO(2) + H2O + phosphoenolpyruvate  (intracellular)
   Genes: ANT_14590

20. Acetate:CoA ligase (AMP-forming) (MNXR453_i), EC 6.2.1.1
   diphosphate(3-) + AMP + acetyl-CoA(4-) ⇌ CoA + acetate + ATP  (intracellular)
   Genes: MetaCyc_GH0F_1589_MONOMER

21. ATP:acetate phosphotransferase (MNXR390_i), EC 2.7.2.1, 2.7.2.15
   acetyl phosphate(2-) + ADP ⇌ acetate + ATP  (intracellular)

22. Pyruvate:carbon-dioxide ligase (ADP-forming) (MNXR4112_i), EC 6.4.1.1
   pyruvate + ATP + bicarbonate ⇌ H(+) + oxaloacetate + ADP + phosphate  (intracellular)
   Genes: ANT_05830

23. acetyl-CoA:oxaloacetate C-acetyltransferase [(pro-S)-carboxymethyl-forming, ADP-phosphorylating] (MNXR389_i), EC 2.3.3.8, 4.1.3.6
   CoA + citrate + ATP ⇌ acetyl-CoA(4-) + oxaloacetate + ADP + phosphate  (intracellular)
   Genes: ANT_12180

24. Acetyl-CoA:acetyl-CoA C-acetyltransferase (MNXR341_i), EC 2.3.1.16, 2.3.1.9
   CoA + acetoacetyl-CoA(4-) ⇌ 2 acetyl-CoA(4-)  (intracellular)
   Genes: ANT_17310

25. acetyl-CoA:phosphate acetyltransferase (MNXR4502_i), EC 2.3.1.8
   CoA + acetyl phosphate(2-) ⇌ acetyl-CoA(4-) + phosphate  (intracellular)

26. citrate hydro-lyase (cis-aconitate-forming) (MNXR443_i), EC 4.2.1.3, 4.2.1.4
   H2O + cis-aconitate(3-) ⇌ citrate  (intracellular)
   Genes: ANT_12140 or MetaCyc_GH0F_1236_MONOMER

27. (R)-Methylmalonyl-CoA CoA-carbonylmutase (MNXR3604_i), EC 5.4.99.2
   succinyl-CoA(5-) ⇌ (R)-methylmalonyl-CoA(5-)  (intracellular)
   Genes: ANT_02690 or ANT_12670

28. Methylmalonyl-CoA epimerase (MNXR3601_i), EC 5.1.99.1
   (R)-methylmalonyl-CoA(5-) ⇌ (S)-methylmalonyl-CoA(5-)  (intracellular)
   Genes: ANT_02700

Genes: ANT_04490, ANT_04500, ANT_04510, ANT_04520, ANT_18140, ANT_18150, ANT_00050, ANT_20570, ANT_20580, ANT_30960, ANT_30970, ANT_12140, MetaCyc_GH0F_1236_MONOMER, ANT_17310, ANT_02690, ANT_12670, ANT_02700, ANT_03940, ANT_14230, MetaCyc_GH0F_1451_MONOMER, ANT_09030, ANT_18110, MetaCyc_GH0F_920_MONOMER, ANT_22140, ANT_22150, ANT_22160, ANT_22170, ANT_27570, ANT_27580, ANT_27590, ANT_16290, MetaCyc_GH0F_245_MONOMER, ANT_15440, MetaCyc_GH0F_1659_MONOMER, ANT_05690, ANT_05700, ANT_05770, ANT_05780, ANT_28320, ANT_14260, ANT_14270, ANT_14280, MetaCyc_GH0F_2887_MONOMER, ANT_12180, ANT_14590, ANT_05830, ANT_09680, ANT_29920, MetaCyc_GH0F_278_MONOMER, MetaCyc_GH0F_3048_MONOMER, MetaCyc_GH0F_1589_MONOMER, MetaCyc_GH0F_1217_MONOMER, MetaCyc_GH0F_1651_MONOMER